One subsystem of EMBL GEMs Anaerotignum propionicum DSM 1682 X2, a genome-scale metabolic model of Anaerotignum propionicum DSM 1682 X2: 8 reactions and 5 genes.
The model file names no subsystems; reactions are grouped by the subsystem or pathway that their identifiers have in BiGG, VMH, KEGG or MetaCyc, so a group may be only a fragment of its pathway.

- Acetyl-CoA + H2O + 2,3,4,5-Tetrahydrodipicolinate -> CoA + N Acetyl L 2 amino 6 oxopimelate in the cytosol. Tetrahydrodipicolinate acetyltransferase (EC 2.3.1.-, 2.3.1.89), encoded by WP_072743712.1.
- L-Glutamate + N Acetyl L 2 amino 6 oxopimelate -> 2-Oxoglutarate + N6 Acetyl LL 2 6 diaminopimelate in the cytosol. Acetyl L L diaminopimelate aminotransferase, no gene assigned.
- H2O + N6 Acetyl LL 2 6 diaminopimelate <-> LL-2,6-Diaminoheptanedioate + Acetate in the cytosol. N6 acetyl LL 2 6 diaminoheptanedioate amidohydrolase, encoded by WP_066054120.1.
- H+ + H2O + 1-(5-Phosphoribosyl)-AMP -> 1-(5-Phosphoribosyl)-5-[(5-phosphoribosylamino)methylideneamino]imidazole-4-carboxamide in the cytosol. Phosphoribosyl AMP cyclohydrolase (EC 3.5.4.19), encoded by WP_066047733.1.
- O-Succinyl-L-homoserine + Methanethiol -> H+ + L-Methionine + Succinate in the cytosol. O succinylhomoserine lyase  methanethiol (EC 4.2.99.9), no gene assigned.
- Hydrogen peroxide + L-Methionine -> H2O + L methionine R oxide in the cytosol. L methionine R oxide  H2O2, encoded by WP_066046544.1.
- Reduced thioredoxin + L methionine R oxide -> H2O + L-Methionine + Oxidized thioredoxin in the cytosol. L methionine R oxide reductase  trdrd, encoded by WP_066046544.1.
- L-Cysteine + H2O -> H+ + Hydrogen sulfide + Ammonium + Pyruvate in the cytosol. Tryptophanase  L cysteine (EC 4.4.1.1, 4.4.1.28, 4.4.1.8), encoded by WP_066051650.1.

Genes: WP_066054120.1, WP_072743712.1, WP_066046544.1, WP_066047733.1, WP_066051650.1

Subsystem: Amino acids and related molecules